Reactions with no subsystem in Calothrix sp. 336/3 (part 2 of 2)
Subsystem of KBase model GCF_000734895.2, a genome-scale metabolic model of Calothrix sp. 336/3. It holds 210 reactions and 216 genes.

reaction | equation | compartment | EC | gene rule | PMID
rxn05372_c0: 10-methyl-3-oxo-dodecanoyl-ACP:NADP+ oxidoreductase | NADPH + H+ + 10-methyl-3-oxo-dodecanoyl-ACP <=> NADP + 10-methyl-3-hydroxy-dodecanoyl-ACP | cytosol | 1.1.1.0 | IJ00_RS07910 and IJ00_RS00275 and IJ00_RS09030 and IJ00_RS05670 and IJ00_RS06805 and IJ00_RS18930 and IJ00_RS09035 and IJ00_RS05665 and IJ00_RS09730 and IJ00_RS12555 and IJ00_RS04135 | -
rxn05373_c0: 10-methyl-3-hydroxy-dodecanoyl-ACP hydro-lyase | 10-methyl-3-hydroxy-dodecanoyl-ACP => H2O + 10-methyl-trans-dodec-2-enoyl-ACP | cytosol | 4.2.1.0 | - | -
rxn05436_c0: 10-methyl-trans-dodec-2-enoyl-ACP:NAD+ oxidoreductase (A-specific) | NADH + H+ + 10-methyl-trans-dodec-2-enoyl-ACP => NAD + 10-methyl-dodecanoyl-ACP | cytosol | 1.3.1.0 | IJ00_RS24610 and IJ00_RS10360 | -
rxn05375_c0: 10-methyl-dodecanoyl-ACP:malonyl-[acyl-carrier-protein] C-acyltransferase (decarboxylating) | Malonyl-acyl-carrierprotein- + 10-methyl-dodecanoyl-ACP => CO2 + ACP + 12-methyl-3-oxo-tetra-decanoyl-ACP | cytosol | 2.3.1.0 | IJ00_RS10310 and IJ00_RS24290 and IJ00_RS00880 and IJ00_RS12015 and IJ00_RS17950 and IJ00_RS20445 | -
rxn05376_c0: 12-methyl-3-oxo-tetra-decanoyl-ACP:NADP+ oxidoreductase | NADPH + H+ + 12-methyl-3-oxo-tetra-decanoyl-ACP <=> NADP + 12-methyl-3-hydroxy-tetra-decanoyl-ACP | cytosol | 1.1.1.0 | IJ00_RS07910 and IJ00_RS00275 and IJ00_RS09030 and IJ00_RS05670 and IJ00_RS06805 and IJ00_RS18930 and IJ00_RS09035 and IJ00_RS05665 and IJ00_RS09730 and IJ00_RS12555 and IJ00_RS04135 | -
rxn05377_c0: 12-methyl-3-hydroxy-tetra-decanoyl-ACP hydro-lyase | 12-methyl-3-hydroxy-tetra-decanoyl-ACP => H2O + 12-methyl-trans-tetra-dec-2-enoyl-ACP | cytosol | 4.2.1.0 | - | -
rxn05437_c0: 12-methyl-trans-tetra-dec-2-enoyl-ACP:NAD+ oxidoreductase (A-specific) | NADH + H+ + 12-methyl-trans-tetra-dec-2-enoyl-ACP => NAD + 12-methyl-tetra-decanoyl-ACP | cytosol | 1.3.1.0 | IJ00_RS24610 and IJ00_RS10360 | -
rxn05379_c0: 12-methyl-tetra-decanoyl-ACP:malonyl-[acyl-carrier-protein] C-acyltransferase (decarboxylating) | Malonyl-acyl-carrierprotein- + 12-methyl-tetra-decanoyl-ACP => CO2 + ACP + 14-methyl-3-oxo-hexa-decanoyl-ACP | cytosol | 2.3.1.0 | IJ00_RS10310 and IJ00_RS24290 and IJ00_RS00880 and IJ00_RS12015 and IJ00_RS17950 and IJ00_RS20445 | -
rxn05380_c0: 14-methyl-3-oxo-hexa-decanoyl-ACP:NADP+ oxidoreductase | NADPH + H+ + 14-methyl-3-oxo-hexa-decanoyl-ACP <=> NADP + 14-methyl-3-hydroxy-hexa-decanoyl-ACP | cytosol | 1.1.1.0 | IJ00_RS07910 and IJ00_RS00275 and IJ00_RS09030 and IJ00_RS05670 and IJ00_RS06805 and IJ00_RS09730 and IJ00_RS05665 and IJ00_RS18930 and IJ00_RS09035 and IJ00_RS12555 and IJ00_RS04135 | -
rxn05381_c0: 14-methyl-3-hydroxy-hexa-decanoyl-ACP hydro-lyase | 14-methyl-3-hydroxy-hexa-decanoyl-ACP => H2O + 14-methyl-trans-hexa-dec-2-enoyl-ACP | cytosol | 4.2.1.0 | - | -
rxn05438_c0: 14-methyl-trans-hexa-dec-2-enoyl-ACP:NAD+ oxidoreductase (A-specific) | NADH + H+ + 14-methyl-trans-hexa-dec-2-enoyl-ACP => NAD + 14-methyl-hexa-decanoyl-ACP | cytosol | 1.3.1.0 | IJ00_RS24610 and IJ00_RS10360 | -
rxn10311_c0: anteisoheptadecanoyl-lipoteichoic acid synthesis (n=24), linked, N-acetylglucosamine substituted | 24 UDP-N-acetylglucosamine + Anteisoheptadecanoyllipoteichoic acid (n=24), linked, unsubstituted <=> 24 UDP + Anteisoheptadecanoyllipoteichoic acid (n=24), linked, N-acetyl-D-glucosamine | cytosol | 2.7.8.- | IJ00_RS03055 | -
rxn00973_c0: citrate hydroxymutase | Citrate <=> Isocitrate | cytosol | 4.2.1.3 | IJ00_RS21100 | -
rxn13783_c0: DNA replication | => DNA replication | cytosol | - | IJ00_RS09925 and IJ00_RS08160 and IJ00_RS11845 and IJ00_RS19560 and IJ00_RS25315 and IJ00_RS18530 and IJ00_RS00600 and IJ00_RS17600 and IJ00_RS03550 and IJ00_RS18170 and IJ00_RS08320 and IJ00_RS11580 and IJ00_RS22365 and IJ00_RS10965 and IJ00_RS26085 and IJ00_RS01970 and IJ00_RS11575 and IJ00_RS24690 and IJ00_RS01775 and IJ00_RS00650 and IJ00_RS04900 and IJ00_RS12595 | -
rxn12008_c0: rxn12008 | Isopentenyldiphosphate + all-trans-Heptaprenyl diphosphate => PPi + H+ + Farnesylfarnesylgeraniol | cytosol | 2.5.1.- | IJ00_RS17655 | -
rxn05028_c0: (E)-octaprenyl-diphosphate:isopentenyl-diphosphate octaprenyltranstransferase | Isopentenyldiphosphate + Farnesylfarnesylgeraniol => PPi + H+ + Solanesyl diphosphate | cytosol | 2.5.1.-, 2.5.1.84, 2.5.1.85 | IJ00_RS17655 | -
rxn12637_c0: aminopeptidase | H2O + gly-asp-L <=> Glycine + L-Aspartate | cytosol | 3.4.13.18 | IJ00_RS15145 or IJ00_RS11970 or IJ00_RS11940 or IJ00_RS11940 | -
rxn12846_c0: Gly-Phe aminopeptidase | H2O + Gly-Phe <=> Glycine + L-Phenylalanine | cytosol | 3.4.11.2 | IJ00_RS15145 or IJ00_RS11970 or IJ00_RS11940 or IJ00_RS11940 | -
rxn12641_c0: aminopeptidase | H2O + L-alanylglycine <=> Glycine + L-Alanine | cytosol | 3.4.13.18 | IJ00_RS15145 or IJ00_RS11970 or IJ00_RS11940 or IJ00_RS11940 | -
rxn12847_c0: Gly-Try aminopeptidase | H2O + Gly-Tyr <=> Glycine + L-Tyrosine | cytosol | 3.4.11.2 | IJ00_RS15145 or IJ00_RS11970 or IJ00_RS11940 or IJ00_RS11940 | -
rxn12646_c0: aminopeptidase | H2O + Gly-Gln <=> Glycine + L-Glutamine | cytosol | 3.4.13.18 | IJ00_RS15145 or IJ00_RS11970 or IJ00_RS11940 or IJ00_RS11940 | -
rxn12844_c0: Gly-Cys aminopeptidase | H2O + Gly-Cys <=> Glycine + L-Cysteine | cytosol | 3.4.11.2 | IJ00_RS15145 or IJ00_RS11970 or IJ00_RS11940 or IJ00_RS11940 | -
rxn12634_c0: methionyl aminopeptidase | H2O + gly-glu-L <=> L-Glutamate + Glycine | cytosol | - | IJ00_RS15145 or IJ00_RS11970 or IJ00_RS11940 or IJ00_RS11940 | -
rxn01210_c0: 10-Formyltetrahydrofolate:L-glutamate ligase (ADP-forming) | ATP + L-Glutamate + 10-Formyltetrahydrofolate => ADP + Phosphate + H+ + 10-Formyl-THF-L-glutamate | cytosol | 6.3.2.12, 6.3.2.17 | IJ00_RS15180 | -
rxn12640_c0: methionyl aminopeptidase | H2O + ala-L-glu-L <=> L-Glutamate + L-Alanine | cytosol | - | IJ00_RS15145 or IJ00_RS11970 or IJ00_RS11940 or IJ00_RS11940 | -
rxn02339_c0: 4-Hydroxy-L-glutamate:2-oxoglutarate aminotransferase | 2-Oxoglutarate + 4-Hydroxy-L-glutamate <=> L-Glutamate + 4-Hydroxy-2-oxoglutarate | cytosol | 2.6.1.23 | IJ00_RS20895 and IJ00_RS17510 and IJ00_RS16420 | -
rxn02792_c0: gamma-glutamyltranspeptidase family protein | L-Glutamate + H+ + L-3-Cyanoalanine => H2O + CO2 + gamma-Glutamyl-3-aminopropiononitrile | cytosol | 2.3.2.2 | IJ00_RS05415 | -
rxn12644_c0: methionyl aminopeptidase | H2O + ala-L-Thr-L <=> L-Alanine + L-Threonine | cytosol | - | IJ00_RS15145 or IJ00_RS11970 or IJ00_RS11940 or IJ00_RS11940 | -
rxn12639_c0: aminopeptidase | H2O + Ala-Gln <=> L-Alanine + L-Glutamine | cytosol | 3.4.13.18 | IJ00_RS15145 or IJ00_RS11970 or IJ00_RS11940 or IJ00_RS11940 | -
rxn12633_c0: aminopeptidase | H2O + ala-L-asp-L <=> L-Alanine + L-Aspartate | cytosol | 3.4.13.18 | IJ00_RS15145 or IJ00_RS11970 or IJ00_RS11940 or IJ00_RS11940 | -
rxn12642_c0: aminopeptidase | H2O + Ala-His <=> L-Alanine + L-Histidine | cytosol | 3.4.13.18 | IJ00_RS15145 or IJ00_RS11970 or IJ00_RS11940 or IJ00_RS11940 | -
rxn12636_c0: methionyl aminopeptidase | H2O + H+ + met-L-ala-L <=> L-Alanine + L-Methionine | cytosol | - | IJ00_RS15145 or IJ00_RS11970 or IJ00_RS11940 or IJ00_RS11940 | -
rxn12635_c0: aminopeptidase | H2O + Gly-Met <=> Glycine + L-Methionine | cytosol | 3.4.13.18 | IJ00_RS15145 or IJ00_RS11970 or IJ00_RS11940 or IJ00_RS11940 | -
rxn12845_c0: Gly-Leu aminopeptidase | H2O + Gly-Leu <=> Glycine + L-Leucine | cytosol | 3.4.11.2 | IJ00_RS15145 or IJ00_RS11970 or IJ00_RS11940 or IJ00_RS11940 | -
rxn12645_c0: methionyl aminopeptidase | H2O + gly-asn-L <=> Glycine + L-Asparagine | cytosol | - | IJ00_RS15145 or IJ00_RS11970 or IJ00_RS11940 or IJ00_RS11940 | -
rxn11940_c0: rxn11940 | H2O + NAD + Mg-Protoporphyrin IX 13-monomethyl ester <=> NADH + H+ + 13(1)-Hydroxy-Mg-protoporphyrin IX 13-monomethyl ester | cytosol | - | IJ00_RS10580 | -
rxn11941_c0: rxn11941 | NAD + 13(1)-Hydroxy-Mg-protoporphyrin IX 13-monomethyl ester <=> NADH + H+ + 13(1)-Oxo-Mg-protoporphyrin IX 13-monomethyl ester | cytosol | - | IJ00_RS10580 | -
rxn11942_c0: rxn11942 | NAD + 13(1)-Oxo-Mg-protoporphyrin IX 13-monomethyl ester <=> NADH + 2 H+ + Divinylprotochlorophyllide | cytosol | - | IJ00_RS10580 | -
rxn10060_c0: NAD kinase (dTTP) | NAD + TTP <=> NADP + H+ + dTDP | cytosol | 2.7.1.23 | IJ00_RS25480 and IJ00_RS17765 | -
rxn10307_c0: palmitoyl-lipoteichoic acid synthesis (n=24), linked, N-acetylglucosamine substituted | 24 UDP-N-acetylglucosamine + Palmitoyllipoteichoic acid (n=24), linked, unsubstituted <=> 24 UDP + Palmitoyllipoteichoic acid (n=24), linked, N-acetyl-D-glucosamine | cytosol | 2.7.8.- | IJ00_RS03055 | -
rxn12638_c0: methionyl aminopeptidase | H2O + gly-pro-L => Glycine + L-Proline | cytosol | - | IJ00_RS15145 or IJ00_RS11970 or IJ00_RS11940 or IJ00_RS11940 | -
rxn05248_c0: FACOAL150(anteiso) | ATP + CoA + fa4 => PPi + AMP + fa4coa | cytosol | 6.2.1.3 | IJ00_RS10325 and IJ00_RS15845 and IJ00_RS10280 | -
rxn10314_c0: anteisopentadecanoyl-lipoteichoic acid synthesis (n=24), linked, N-acetylglucosamine substituted | 24 UDP-N-acetylglucosamine + Anteisopentadecanoyllipoteichoic acid (n=24), linked, unsubstituted <=> 24 UDP + Anteisopentadecanoyllipoteichoic acid (n=24), linked, N-acetyl-D-glucosamine | cytosol | 2.7.8.- | IJ00_RS03055 | -
rxn05229_c0: NCAIR synthetase and NCAIR mutase | ATP + H2CO3 + AIR => ADP + Phosphate + H+ + 5'-Phosphoribosyl-4-carboxy-5-aminoimidazole | cytosol | - | IJ00_RS04405 and IJ00_RS13170 | -
rxn10067_c0: FMN-dependent monooxygenase (hexanesulfonate) | O2 + FMNH2 + hexanesulfonate => H2O + FMN + H+ + Sulfite + hexanal | cytosol | - | IJ00_RS09255 | -
rxn05902_c0: sulphite reductase | 3 H2O + H2S + 3 Oxidizedferredoxin <=> 6 H+ + Sulfite + 3 Reducedferredoxin | cytosol | 1.8.7.1 | IJ00_RS17930 | -
rxn05938_c0: pyruvate ferredoxin oxidoreductase | CO2 + Acetyl-CoA + H+ + Reducedferredoxin <=> CoA + Pyruvate + Oxidizedferredoxin | cytosol | 1.2.7.1 | IJ00_RS26230 | -
rxn02185_c0: 2-Acetolactate pyruvate-lyase (carboxylating) | TPP + ALCTT <=> Pyruvate + 2-Hydroxyethyl-ThPP | cytosol | 2.2.1.6 | IJ00_RS22605 and IJ00_RS16425 | -
rxn03194_c0: (S)-2-Aceto-2-hydroxybutanoate pyruvate-lyase (carboxylating) | 2-Oxobutyrate + 2-Hydroxyethyl-ThPP <=> TPP + 2-Aceto-2-hydroxybutanoate | cytosol | 2.2.1.6 | IJ00_RS16425 and IJ00_RS22605 | -
rxn05450_c0: 14-methyl-trans-pentadec-2-enoyl-ACP:NAD+ oxidoreductase (A-specific) | NADH + H+ + 14-methyl-trans-pentadec-2-enoyl-ACP => NAD + 14-methyl-pentadecanoyl-ACP | cytosol | 1.3.1.0 | IJ00_RS24610 and IJ00_RS10360 | -
rxn09997_c0: 4-amino-5-hydroxymethyl-2-methylpyrimidine synthetase | H2O + AIR <=> 0.5 O2 + Phosphate + H+ + Glycolaldehyde + Toxopyrimidine | cytosol | - | IJ00_RS05240 | -
rxn06673_c0: Acetyl-CoA:carbon-dioxide ligase (ADP-forming) | Acetyl-CoA + Carboxybiotin-carboxyl-carrier protein => Malonyl-CoA + Holo-[carboxylase] | cytosol | 6.4.1.2 | IJ00_RS07395 and IJ00_RS19075 | -
rxn05448_c0: 10-methyl-trans-undec-2-enoyl-ACP:NAD+ oxidoreductase (A-specific) | NADH + H+ + 10-methyl-trans-undec-2-enoyl-ACP => NAD + 10-methyl-undecanoyl-ACP | cytosol | 1.3.1.0 | IJ00_RS24610 and IJ00_RS10360 | -
rxn05425_c0: 10-methyl-undecanoyl-ACP:malonyl-[acyl-carrier-protein] C-acyltransferase (decarboxylating) | Malonyl-acyl-carrierprotein- + 10-methyl-undecanoyl-ACP => CO2 + ACP + 12-methyl-3-oxo-tridecanoyl-ACP | cytosol | 2.3.1.0 | IJ00_RS10310 and IJ00_RS24290 and IJ00_RS00880 and IJ00_RS12015 and IJ00_RS17950 and IJ00_RS20445 | -
rxn05426_c0: 12-methyl-3-oxo-tridecanoyl-ACP:NADP+ oxidoreductase | NADPH + H+ + 12-methyl-3-oxo-tridecanoyl-ACP <=> NADP + 12-methyl-3-hydroxy-tridecanoyl-ACP | cytosol | 1.1.1.0 | IJ00_RS07910 and IJ00_RS00275 and IJ00_RS09030 and IJ00_RS05670 and IJ00_RS06805 and IJ00_RS09730 and IJ00_RS05665 and IJ00_RS09035 and IJ00_RS18930 and IJ00_RS12555 and IJ00_RS04135 | -
rxn05446_c0: 6-methyl-trans-hept-2-enoyl-ACP:NAD+ oxidoreductase (A-specific) | NADH + H+ + 6-methyl-trans-hept-2-enoyl-ACP => NAD + 6-methyl-heptanoyl-ACP | cytosol | 1.3.1.0 | IJ00_RS24610 and IJ00_RS10360 | -
rxn05417_c0: 6-methyl-heptanoyl-ACP:malonyl-[acyl-carrier-protein] C-acyltransferase (decarboxylating) | Malonyl-acyl-carrierprotein- + 6-methyl-heptanoyl-ACP => CO2 + ACP + 8-methyl-3-oxo-nonanoyl-ACP | cytosol | 2.3.1.0 | IJ00_RS10310 and IJ00_RS24290 and IJ00_RS00880 and IJ00_RS12015 and IJ00_RS17950 and IJ00_RS20445 | -
rxn05418_c0: 8-methyl-3-oxo-nonanoyl-ACP:NADP+ oxidoreductase | NADPH + H+ + 8-methyl-3-oxo-nonanoyl-ACP <=> NADP + 8-methyl-3-hydroxy-nonanoyl-ACP | cytosol | 1.1.1.0 | IJ00_RS07910 and IJ00_RS00275 and IJ00_RS09030 and IJ00_RS05670 and IJ00_RS06805 and IJ00_RS18930 and IJ00_RS09035 and IJ00_RS09730 and IJ00_RS05665 and IJ00_RS12555 and IJ00_RS04135 | -
rxn09562_c0: guanylate kinase (GMP:dATP) | H+ + dATP + GMP <=> GDP + dADP | cytosol | - | IJ00_RS21010 | -
rxn10237_c0: isohexadecanoyl-phosphatidylserine decarboxylase | 2 H+ + Diisohexadecanoylphosphatidylserine <=> CO2 + Diisohexadecanoylphosphatidylethanolamine | cytosol | 4.1.1.65 | IJ00_RS05585 | -
rxn13784_c0: RNA transcription | => RNA transcription | cytosol | - | IJ00_RS19785 and IJ00_RS15815 and IJ00_RS14750 and IJ00_RS21410 and IJ00_RS18070 and IJ00_RS04155 and IJ00_RS19565 and IJ00_RS24900 | -
rxn00058_c0: Ferrocytochrome-c:oxygen oxidoreductase | O2 + 4 H+ + 4 Cytochrome c2+ <=> 2 H2O + 4 Cytochrome c3+ | cytosol | 1.7.2.1, 1.9.3.1 | (IJ00_RS15530 and IJ00_RS14850 and IJ00_RS12215) or (IJ00_RS12210 and IJ00_RS14845 and IJ00_RS15535) or (IJ00_RS15540 and IJ00_RS12205 and IJ00_RS14840) | -
rxn05735_c0: aldehyde dehydrogenase (aminoacetaldehyde, NAD) | H2O + NAD + Aminoacetaldehyde => NADH + Glycine + 2 H+ | cytosol | - | IJ00_RS11675 and IJ00_RS26175 and IJ00_RS18705 | -
rxn12643_c0: aminopeptidase | H2O + Ala-Leu => L-Alanine + L-Leucine | cytosol | 3.4.13.18 | IJ00_RS15145 or IJ00_RS11970 or IJ00_RS11940 or IJ00_RS11940 | -
rxn05251_c0: FACOAL170(anteiso) | ATP + CoA + fa12 => PPi + AMP + fa12coa | cytosol | 6.2.1.3 | IJ00_RS10325 and IJ00_RS15845 and IJ00_RS10280 | -
rxn12224_c0: 2-octaprenyl-6-methoxyphenol hydroxylase | O2 + 2-Octaprenyl-6-methoxyphenol => H2O + 2-Octaprenyl-6-methoxy-1,4-benzoquinone | cytosol | - | IJ00_RS13300 | -
rxn13782_c0: Protein biosynthesis | => Protein biosynthesis | cytosol | - | IJ00_RS10700 and IJ00_RS17285 and IJ00_RS21470 and IJ00_RS21510 and IJ00_RS21475 and IJ00_RS13005 and IJ00_RS23180 and IJ00_RS11755 and IJ00_RS21890 and IJ00_RS26180 and IJ00_RS07345 and IJ00_RS21520 and IJ00_RS13400 and IJ00_RS25310 and IJ00_RS15450 and IJ00_RS20040 and IJ00_RS21500 and IJ00_RS00355 and IJ00_RS10650 and IJ00_RS21420 and IJ00_RS19250 and IJ00_RS19315 and IJ00_RS21905 and IJ00_RS14765 and IJ00_RS21515 and IJ00_RS12240 and IJ00_RS22905 and IJ00_RS01930 and IJ00_RS11990 and IJ00_RS19255 and IJ00_RS21465 and IJ00_RS02930 and IJ00_RS21485 and IJ00_RS21480 and IJ00_RS11665 and IJ00_RS16815 and IJ00_RS20055 and IJ00_RS21495 and IJ00_RS13030 and IJ00_RS02680 and IJ00_RS21490 and IJ00_RS01800 and IJ00_RS21525 and IJ00_RS22595 and IJ00_RS19235 and IJ00_RS03605 and IJ00_RS21505 and IJ00_RS19460 and IJ00_RS21460 and IJ00_RS24210 and IJ00_RS06095 and IJ00_RS02810 and IJ00_RS21385 and IJ00_RS11095 and IJ00_RS21390 and IJ00_RS21440 and IJ00_RS21960 and IJ00_RS17055 and IJ00_RS02120 and IJ00_RS20195 and IJ00_RS21455 and IJ00_RS21450 and IJ00_RS24135 and IJ00_RS13040 and IJ00_RS19470 and IJ00_RS00900 and IJ00_RS21415 and IJ00_RS20460 and IJ00_RS24720 and IJ00_RS21445 and IJ00_RS21395 and IJ00_RS02115 and IJ00_RS24205 and IJ00_RS02960 and IJ00_RS21405 and IJ00_RS13035 | -
rxn10236_c0: anteisopentadecanoyl-phosphatidylserine decarboxylase | 2 H+ + Dianteisopentadecanoylphosphatidylserine <=> CO2 + Dianteisopentadecanoylphosphatidylethanolamine | cytosol | 4.1.1.65 | IJ00_RS05585 | -
rxn00137_c0: Adenosine 3',5'-bisphosphate 3'-phosphohydrolase | H2O + Adenosine 3-5-bisphosphate => Phosphate + AMP | cytosol | 3.1.3.7 | IJ00_RS21145 | -
rxn08470_c0: FMNH2-dependent monooxygenase (butanesulfonate) | O2 + FMNH2 + butanesulfonate => H2O + FMN + H+ + Sulfite + Butanal | cytosol | 1.14.14.5 | IJ00_RS09255 | -
rxn10235_c0: isopentadecanoyl-phosphatidylserine decarboxylase | 2 H+ + Diisopentadecanoylphosphatidylserine <=> CO2 + Diisopentadecanoylphosphatidylethanolamine | cytosol | 4.1.1.65 | IJ00_RS05585 | -
rxn00547_c0: ATP:D-fructose 6-phosphotransferase | ATP + D-Fructose <=> ADP + H+ + D-fructose-6-phosphate | cytosol | 2.7.1.1, 2.7.1.4 | IJ00_RS07000 | -
rxn00559_c0: D-mannose-6-phosphate aldose-ketose-isomerase | D-mannose-6-phosphate <=> D-fructose-6-phosphate | cytosol | 5.3.1.8 | IJ00_RS19265 | -
rxn00558_c0: D-glucose-6-phosphate aldose-ketose-isomerase | D-glucose-6-phosphate <=> D-fructose-6-phosphate | cytosol | 5.3.1.9 | IJ00_RS12520 and IJ00_RS20070 | -
rxn09996_c0: teichuronic acid (n=45), unlinked, GalNAc-GlcA repeated | 45 UDPglucuronate + 45 UDP-N-acetyl-D-galactosamine <=> 45 UDP + 45 UMP + teichuronic acid (GlcA + GalNac, 45 repeating unit) | cytosol | - | IJ00_RS13000 | -
rxn02187_c0: 2-Acetolactate methylmutase | ALCTT <=> 2-Oxo-3-hydroxyisovalerate | cytosol | 5.4.99.3 | IJ00_RS02300 | -
rxn05460_c0: 3-Oxooctodecanoyl-ACP:malonyl-[acyl-carrier-protein] C-acyltransferase (decarboxylating) | hexadecanoyl-acp + Malonyl-acyl-carrierprotein- => CO2 + ACP + 3-Oxooctodecanoyl-ACP | cytosol | 2.3.1.0 | IJ00_RS10310 and IJ00_RS24290 and IJ00_RS00880 and IJ00_RS12015 and IJ00_RS17950 and IJ00_RS20445 | -
rxn05461_c0: 3-Hydroxyoctodecanoyl-ACP:NADP+ oxidoreductase | NADPH + H+ + 3-Oxooctodecanoyl-ACP <=> NADP + 3-Hydroxyoctodecanoyl-ACP | cytosol | 1.1.1.0 | IJ00_RS07910 and IJ00_RS00275 and IJ00_RS09030 and IJ00_RS05670 and IJ00_RS06805 and IJ00_RS18930 and IJ00_RS09035 and IJ00_RS05665 and IJ00_RS09730 and IJ00_RS12555 and IJ00_RS04135 | -
rxn10313_c0: isopentadecanoyl-lipoteichoic acid synthesis (n=24), linked, N-acetylglucosamine substituted | 24 UDP-N-acetylglucosamine + Isopentadecanoyllipoteichoic acid (n=24), linked, unsubstituted <=> 24 UDP + Isopentadecanoyllipoteichoic acid (n=24), linked, N-acetyl-D-glucosamine | cytosol | 2.7.8.- | IJ00_RS03055 | -
rxn04132_c0: rxn04132 | H2O + 5-Hydroxyisourate => CO2 + H+ + (R)-Allantoin | cytosol | - | - | -
rxn10234_c0: isotetradecanoyl-phosphatidylserine decarboxylase | 2 H+ + Diisotetradecanoylphosphatidylserine <=> CO2 + Diisotetradecanoylphosphatidylethanolamine | cytosol | 4.1.1.65 | IJ00_RS05585 | -
rxn10310_c0: isoheptadecanoyl-lipoteichoic acid synthesis (n=24), linked, N-acetylglucosamine substituted | 24 UDP-N-acetylglucosamine + Isoheptadecanoyllipoteichoic acid (n=24), linked, unsubstituted <=> 24 UDP + Isoheptadecanoyllipoteichoic acid (n=24), linked, N-acetyl-D-glucosamine | cytosol | 2.7.8.- | IJ00_RS03055 | -
rxn05247_c0: FACOAL140(ISO) | ATP + CoA + fa1 => PPi + AMP + fa1coa | cytosol | 6.2.1.3 | IJ00_RS10325 and IJ00_RS15845 and IJ00_RS10280 | -
rxn05445_c0: 4-methyl-trans-pent-2-enoyl-ACP:NAD+ oxidoreductase (A-specific) | NADH + H+ + 4-methyl-trans-pent-2-enoyl-ACP => NAD + 4-methyl-pentanoyl-ACP | cytosol | 1.3.1.0 | IJ00_RS24610 and IJ00_RS10360 | -
rxn05413_c0: 4-methyl-pentanoyl-ACP:malonyl-[acyl-carrier-protein] C-acyltransferase (decarboxylating) | Malonyl-acyl-carrierprotein- + 4-methyl-pentanoyl-ACP => CO2 + ACP + 6-methyl-3-oxo-heptanoyl-ACP | cytosol | 2.3.1.0 | IJ00_RS10310 and IJ00_RS24290 and IJ00_RS00880 and IJ00_RS12015 and IJ00_RS20445 and IJ00_RS17950 | -
rxn05414_c0: 6-methyl-3-oxo-heptanoyl-ACP:NADP+ oxidoreductase | NADPH + H+ + 6-methyl-3-oxo-heptanoyl-ACP <=> NADP + 6-methyl-3-hydroxy-heptanoyl-ACP | cytosol | 1.1.1.0 | IJ00_RS07910 and IJ00_RS00275 and IJ00_RS09030 and IJ00_RS05670 and IJ00_RS06805 and IJ00_RS18930 and IJ00_RS09035 and IJ00_RS05665 and IJ00_RS09730 and IJ00_RS12555 and IJ00_RS04135 | -
rxn05449_c0: 12-methyl-trans-tridec-2-enoyl-ACP:NAD+ oxidoreductase (A-specific) | NADH + H+ + 12-methyl-trans-tridec-2-enoyl-ACP => NAD + 12-methyl-tridecanoyl-ACP | cytosol | 1.3.1.0 | IJ00_RS24610 and IJ00_RS10360 | -
rxn05429_c0: 12-methyl-tridecanoyl-ACP:malonyl-[acyl-carrier-protein] C-acyltransferase (decarboxylating) | Malonyl-acyl-carrierprotein- + 12-methyl-tridecanoyl-ACP => CO2 + ACP + 14-methyl-3-oxo-pentadecanoyl-ACP | cytosol | 2.3.1.0 | IJ00_RS10310 and IJ00_RS24290 and IJ00_RS00880 and IJ00_RS12015 and IJ00_RS20445 and IJ00_RS17950 | -
rxn05430_c0: 14-methyl-3-oxo-pentadecanoyl-ACP:NADP+ oxidoreductase | NADPH + H+ + 14-methyl-3-oxo-pentadecanoyl-ACP <=> NADP + 14-methyl-3-hydroxy-pentadecanoyl-ACP | cytosol | 1.1.1.0 | IJ00_RS07910 and IJ00_RS00275 and IJ00_RS09030 and IJ00_RS05670 and IJ00_RS06805 and IJ00_RS18930 and IJ00_RS09035 and IJ00_RS05665 and IJ00_RS09730 and IJ00_RS12555 and IJ00_RS04135 | -
rxn00743_c0: Glycerone phosphate phosphohydrolase (alkaline optimum) | H2O + Glycerone-phosphate => Phosphate + Glycerone | cytosol | 3.1.3.1, 3.1.3.2 | IJ00_RS06715 and IJ00_RS05110 and IJ00_RS23960 and IJ00_RS27260 and IJ00_RS26880 and IJ00_RS00130 and IJ00_RS00485 and IJ00_RS00135 and IJ00_RS00460 and IJ00_RS00475 and IJ00_RS00680 and IJ00_RS00480 | -
rxn10202_c0: glycerol-3-phosphate: acyl-coa acyltransferase (16:0) | H+ + Glycerol-3-phosphate + Palmitoyl-CoA => CoA + 1-hexadecanoyl-sn-glycerol 3-phosphate | cytosol | 2.3.1.15 | IJ00_RS12010 and IJ00_RS14285 | -
rxn10211_c0: palmitoyl-1-acylglycerol-3-phosphate O-acyltransferase | Palmitoyl-CoA + 1-hexadecanoyl-sn-glycerol 3-phosphate => CoA + 1,2-dihexadecanoyl-sn-glycerol 3-phosphate | cytosol | 2.3.1.51 | IJ00_RS12450 and IJ00_RS25355 and IJ00_RS04585 and IJ00_RS12025 | -
rxn03236_c0: 4a-hydroxytetrahydrobiopterin hydro-lyase | 4a-Hydroxytetrahydrobiopterin <=> H2O + Dihydrobiopterin | cytosol | 4.2.1.96 | IJ00_RS06425 | -
rxn05252_c0: FACOAL170(ISO) | ATP + CoA + fa11 => PPi + AMP + fa11coa | cytosol | 6.2.1.3 | IJ00_RS10325 and IJ00_RS15845 and IJ00_RS10280 | -
rxn10309_c0: stearoyl-lipoteichoic acid synthesis (n=24), linked, N-acetylglucosamine substituted | 24 UDP-N-acetylglucosamine + Stearoyllipoteichoic acid (n=24), linked, unsubstituted <=> 24 UDP + Stearoyllipoteichoic acid (n=24), linked, N-acetyl-D-glucosamine | cytosol | 2.7.8.- | IJ00_RS03055 | -
rxn05249_c0: FACOAL150(ISO) | ATP + CoA + fa3 => PPi + AMP + fa3coa | cytosol | 6.2.1.3 | IJ00_RS10325 and IJ00_RS15845 and IJ00_RS10280 | -
rxn01241_c0: Dihydrolipoamide:NAD+ oxidoreductase | NAD + Dihydrolipoamide <=> NADH + H+ + Lipoamide | cytosol | 1.8.1.4 | IJ00_RS25510 or IJ00_RS25510 | -
rxn10315_c0: isohexadecanoyl-lipoteichoic acid synthesis (n=24), linked, N-acetylglucosamine substituted | 24 UDP-N-acetylglucosamine + Isohexadecanoyllipoteichoic acid (n=24), linked, unsubstituted <=> 24 UDP + Isohexadecanoyllipoteichoic acid (n=24), linked, N-acetyl-D-glucosamine | cytosol | 2.7.8.- | IJ00_RS03055 | -
rxn05447_c0: 8-methyl-trans-non-2-enoyl-ACP:NAD+ oxidoreductase (A-specific) | NADH + H+ + 8-methyl-trans-non-2-enoyl-ACP => NAD + 8-methyl-nonanoyl-ACP | cytosol | 1.3.1.0 | IJ00_RS24610 and IJ00_RS10360 | -
rxn05421_c0: 8-methyl-nonanoyl-ACP:malonyl-[acyl-carrier-protein] C-acyltransferase (decarboxylating) | Malonyl-acyl-carrierprotein- + 8-methyl-nonanoyl-ACP => CO2 + ACP + 10-methyl-3-oxo-undecanoyl-ACP | cytosol | 2.3.1.0 | IJ00_RS10310 and IJ00_RS24290 and IJ00_RS00880 and IJ00_RS12015 and IJ00_RS17950 and IJ00_RS20445 | -
rxn05422_c0: 10-methyl-3-oxo-undecanoyl-ACP:NADP+ oxidoreductase | NADPH + H+ + 10-methyl-3-oxo-undecanoyl-ACP <=> NADP + 10-methyl-3-hydroxy-undecanoyl-ACP | cytosol | 1.1.1.0 | IJ00_RS07910 and IJ00_RS00275 and IJ00_RS09030 and IJ00_RS05670 and IJ00_RS06805 and IJ00_RS09730 and IJ00_RS05665 and IJ00_RS18930 and IJ00_RS09035 and IJ00_RS12555 and IJ00_RS04135 | -
rxn05740_c0: 1,4-alpha-glucan-branching enzyme | Phosphate + Glycogen <=> Glucose-1-phosphate + glycogen(n-1) | cytosol | - | IJ00_RS00590 and IJ00_RS19730 | -
rxn04133_c0: rxn04133 | H2O + 5-Hydroxyisourate => CO2 + H+ + Allantoin | cytosol | - | - | -
rxn10308_c0: myristoyl-lipoteichoic acid synthesis (n=24), linked, N-acetylglucosamine substituted | 24 UDP-N-acetylglucosamine + Myristoyllipoteichoic acid (n=24), linked, unsubstituted <=> 24 UDP + Myristoyllipoteichoic acid (n=24), linked, N-acetyl-D-glucosamine | cytosol | 2.7.8.- | IJ00_RS03055 | -
rxn05464_c0: trans-Octodec-2-enoyl-ACP:NAD+ oxidoreductase (A-specific) | NADH + H+ + trans-Octodec-2-enoyl-ACP => NAD + Octodecanoyl-ACP | cytosol | 1.3.1.0 | IJ00_RS24610 and IJ00_RS10360 | -
rxn10312_c0: isotetradecanoyl-lipoteichoic acid synthesis (n=24), linked, N-acetylglucosamine substituted | 24 UDP-N-acetylglucosamine + Isotetradecanoyllipoteichoic acid (n=24), linked, unsubstituted <=> 24 UDP + Isotetradecanoyllipoteichoic acid (n=24), linked, N-acetyl-D-glucosamine | cytosol | 2.7.8.- | IJ00_RS03055 | -
rxn01369_c0: 2-Deoxyuridine,2-oxoglutarate:oxygen oxidoreductase (2'-hydroxylating) | CO2 + Succinate + Uridine => O2 + 2-Oxoglutarate + Deoxyuridine | cytosol | 1.14.11.3 | - | -
rxn10336_c0: stearoyl-cardiolipin synthase | 2 Phosphatidylglycerol dioctadecanoyl => Glycerol + Stearoylcardiolipin (B. subtilis) | cytosol | - | - | -
rxn12225_c0: 2-octaprenylphenol hydroxylase | O2 + 2 2-Octaprenylphenol => 2 2-Octaprenyl-6-hydroxyphenol | cytosol | - | - | -
rxn07438_c0: peptide-methionine:thioredoxin-disulfide S-oxidoreductase | H2O + trdox + Peptide-L-methionine <=> trdrd + Peptide-L-methionine (R)-S-oxide | cytosol | 1.8.4.12 | IJ00_RS05915 | -
rxn09296_c0: hydrogen peroxide reductase (thioredoxin) | H2O2 + trdrd => 2 H2O + trdox | cytosol | 1.11.1.- | IJ00_RS06875 and IJ00_RS25880 and IJ00_RS11950 and IJ00_RS17505 and IJ00_RS16335 | -
rxn13085_c0: Spermidine synthase | S-Adenosyl-L-methionine + Putrescine => CO2 + 5-Methylthioadenosine + Spermidine | cytosol | - | - | -
rxn00125_c0: S-Adenosyl-L-methionine hydrolase | H+ + 5-Methylthioadenosine + L-Homoserine => H2O + S-Adenosyl-L-methionine | cytosol | 3.3.1.2 | - | -